One subsystem of Path2Models BMID000000141225, a genome-scale metabolic model of Streptococcus pyogenes serotype M3 (strain SSI-1): 15 reactions and 15 genes.
The model assigns no subsystems; reactions are grouped by the KEGG pathway of their KEGG reaction, so a group may be only a fragment of its pathway. Arrows are two-way because the pipeline did not curate directions.

reaction | equation | compartment | EC | gene rule | PMID
Acetyl-CoA:acetyl-CoA C-acetyltransferase | CoA + acetoacetyl-CoA(4-) <=> 2 acetyl-CoA(4-) | intracellular | 2.3.1.16, 2.3.1.9 | SPs0110 or SPs0484 | -
acetyl-CoA:oxaloacetate C-acetyltransferase (thioester-hydrolysing) | H2O + acetyl-CoA(4-) + oxaloacetate <=> H(+) + CoA + citrate | intracellular | 2.3.3.1, 2.3.3.3, 4.1.3.7 | SPs1032 or SPs1033 or SPs1034 | -
citrate hydro-lyase (cis-aconitate-forming) | H2O + cis-aconitate(3-) <=> citrate | intracellular | 4.2.1.3, 4.2.1.4 | - | -
L-Glutamate:ammonia ligase (ADP-forming) | H(+) + L-glutamine zwitterion + ADP + phosphate <=> NH4(+) + ATP + L-glutamate | intracellular | 6.3.1.2 | SPs0246 or MetaCyc_GHDO_290_MONOMER | -
glycine synthase | glycine + (6S)-5,6,7,8-tetrahydrofolate + NAD(+) <=> NADH(2-) + CO(2) + NH4(+) + (6R)-5,10-methylenetetrahydrofolate | intracellular | 1.4.4.2, 1.8.1.4, 2.1.2.10 | MetaCyc_GHDO_1245_MONOMER | -
Formate:ferricytochrome-b1 oxidoreductase | H(+) + CO(2) + ferrocytochrome b1 <=> formate + ferricytochrome b1 | intracellular | 1.2.2.1 | MetaCyc_GHDO_834_MONOMER | -
10-Formyltetrahydrofolate amidohydrolase | H2O + 10-formyltetrahydrofolate(2-) <=> H(+) + formate + (6S)-5,6,7,8-tetrahydrofolate | intracellular | 3.5.1.10 | - | -
Formate:NAD+ oxidoreductase | formate + NAD(+) <=> NADH(2-) + CO(2) | intracellular | 1.2.1.2 | MetaCyc_GHDO_834_MONOMER | -
(S)-malate:NAD+ oxidoreductase | H(+) + NADH(2-) + oxaloacetate <=> NAD(+) + (S)-malate | intracellular | 1.1.1.299, 1.1.1.37, 1.1.1.38 | MetaCyc_GHDO_1064_MONOMER | -
5,10-Methylenetetrahydrofolate:glycine hydroxymethyltransferase | (6R)-5,10-methylenetetrahydrofolate + H2O + glycine <=> L-serine + (6S)-5,6,7,8-tetrahydrofolate | intracellular | 2.1.2.1 | SPs1002 or MetaCyc_GHDO_1058_MONOMER | -
L-Serine:glyoxylate aminotransferase | L-serine + glyoxylate <=> glycine + 3-hydroxypyruvate | intracellular | 2.6.1.45 | SPs1002 | -
ATP:(R)-glycerate 3-phosphotransferase | H(+) + 3-phospho-D-glycerate + ADP <=> D-glycerate + ATP | intracellular | 2.7.1.31 | SPs1641 | -
4-hydroxy-2-oxoglutarate glyoxylate-lyase (pyruvate-forming) | pyruvate + glyoxylate <=> 4-hydroxy-2-oxoglutarate(2-) | intracellular | 4.1.1.3, 4.1.2.14, 4.1.3.16 | SPs1405 | -
hydrogen-peroxide:hydrogen-peroxide oxidoreductase | 2 H2O + dioxygen <=> 2 hydrogen peroxide | intracellular | 1.11.1.21, 1.11.1.6 | - | -
(3R)-3-Hydroxybutanoyl-CoA hydro-lyase | H2O + crotonoyl-CoA(4-) <=> (R)-3-hydroxybutanoyl-CoA(4-) | intracellular | 1.1.1.36, 4.2.1.55 | MetaCyc_GHDO_381_MONOMER | -

Genes: SPs0110, SPs0484, SPs0246, MetaCyc_GHDO_290_MONOMER, SPs1641, SPs1002, MetaCyc_GHDO_1058_MONOMER, SPs1405, SPs1032, SPs1033, SPs1034, MetaCyc_GHDO_834_MONOMER, MetaCyc_GHDO_1245_MONOMER, MetaCyc_GHDO_381_MONOMER, MetaCyc_GHDO_1064_MONOMER

Subsystem: Glyoxylate and dicarboxylate metabolism